Tyrosine metabolism in an organism or community that the file does not name
Subsystem of target_model_Cluster09_nrps_t1pks (kaist-sbml/gem), a genome-scale metabolic model of an organism or community that the file does not name. It holds 5 reactions and 1 gene.

1. 5,6-dihydroxyindole:oxygen oxidoreductase
   2 Indole-5,6-quinone + 2 H2O ⇌ O2 + 2 5,6-Dihydroxyindole  (cytoplasm)
   Genes: SAP1_RS06205

2. L-Tyrosine:oxygen oxidoreductase
   L-dopa zwitterion + H2O ⇌ L-Tyrosine + O2  (cytoplasm)
   Genes: SAP1_RS06205

3. L-Tyrosine,L-dopa:oxygen oxidoreductase
   L-Tyrosine + O2 ⇌ L-dopa zwitterion + H2O + L-dopaquinone zwitterion  (cytoplasm)
   Genes: SAP1_RS06205

4. 3,4-dihydroxy-L-phenylalanine:oxygen oxidoreductase
   2 L-dopa zwitterion + O2 ⇌ 2 L-dopaquinone zwitterion + 2 H2O  (cytoplasm)
   Genes: SAP1_RS06205

5. 1,2-benzenediol:oxygen oxidoreductase
   2 L-Tyrosine + O2 ⇌ 2 L-dopa zwitterion  (cytoplasm)
   Genes: SAP1_RS06205